Cardiolipin Biosynthesis CL(i-13:0/14:0/24:0/i-24:0) (SMP0231441, PW233184)

Organism: Homo sapiens
Category: Metabolite Pathway / Metabolic

Description:
Cardiolipin (CL) is an important component of the inner mitochondrial membrane where it constitutes about 20% of the total lipid composition. It is essential for the optimal function of numerous enzymes that are involved in mitochondrial energy metabolism (Wikipedia). Cardiolipin biosynthesis occurs mainly in the mitochondria, but there also exists an alternative synthesis route for CDP-diacylglycerol that takes place in the endoplasmic reticulum. This second route may supplement this pathway. All membrane-localized enzymes are coloured dark green in the image. First, dihydroxyacetone phosphate (or glycerone phosphate) from glycolysis is used by the cytosolic enzyme glycerol-3-phosphate dehydrogenase [NAD(+)] to synthesize sn-glycerol 3-phosphate. Second, the mitochondrial outer membrane enzyme glycerol-3-phosphate acyltransferase esterifies an acyl-group to the sn-1 position of sn-glycerol 3-phosphate to form 1-acyl-sn-glycerol 3-phosphate (lysophosphatidic acid or LPA). Third, the enzyme 1-acyl-sn-glycerol-3-phosphate acyltransferase converts LPA into phosphatidic acid (PA or 1,2-diacyl-sn-glycerol 3-phosphate) by esterifying an acyl-group to the sn-2 position of the glycerol backbone. PA is then transferred to the inner mitochondrial membrane to continue cardiolipin synthesis. Fourth, magnesium-dependent phosphatidate cytidylyltransferase catalyzes the conversion of PA into CDP-diacylglycerol. Fifth, CDP-diacylglycerol--glycerol-3-phosphate 3-phosphatidyltransferase synthesizes phosphatidylglycerophosphate (PGP). Sixth, phosphatidylglycerophosphatase and protein-tyrosine phosphatase dephosphorylates PGP to form phosphatidylglycerol (PG). Last, cardiolipin synthase catalyzes the synthesis of cardiolipin by transferring a phosphatidyl group from a second CDP-diacylglycerol to PG. It requires a divalent metal cation cofactor.

Reactions among these elements:
1. Dihydroxyacetone phosphate + NADH => Glycerol 3-phosphate + NAD; catalyst: Glycerol-3-phosphate dehydrogenase [NAD(+)], cytoplasmic (GPD1)
2. Isotridecanoyl-CoA + Glycerol 3-phosphate => Coenzyme A + LysoPA(i-13:0/0:0); catalyst: Glycerol-3-phosphate acyltransferase (GPAM)

Proteins:
Glycerol-3-phosphate dehydrogenase [NAD(+)], cytoplasmic (GPD1, P21695); 1-Acyl-sn-glycerol-3-phosphate acyltransferase epsilon (AGPAT5, Q9NUQ2); Phosphatidate cytidylyltransferase 2 (CDS2, O95674); CDP-diacylglycerol--glycerol-3-phosphate 3-phosphatidyltransferase, mitochondrial (PGS1, Q32NB8); Phosphatidylglycerophosphatase and protein-tyrosine phosphatase 1 (PTPMT1, Q8WUK0); Cardiolipin synthase (CRLS1, Q9UJA2); Glycerol-3-phosphate acyltransferase

Genes in the diagram:
GPAM

Metabolites:
Coenzyme A; Cytidine monophosphate; Cytidine triphosphate; Dihydroxyacetone phosphate; Glycerol 3-phosphate; Hydrogen Ion; Isotridecanoyl-CoA; LysoPA(i-13:0/0:0); NAD; NADH; PG(16:0/16:0); Phosphate; Pyrophosphate; Tetradecanoyl-CoA ; Water

References:
PMID 16678169, PMID 21173190, PMID 22409430, PMID 16460752, PMID 24549054, PMID 7772607, PMID 14702039, PMID 17974005